model (MSBIDynamics/HMPV-Host-VBOF): Glycine, serine and threonine metabolism
Organism: Homo sapiens
14 reactions and 13 genes.
The model file names no subsystems; reactions are grouped by the subsystem or pathway that their identifiers have in BiGG, VMH, KEGG or MetaCyc, so a group may be only a fragment of its pathway.

1. Aldose reductase, EC 1.2.1.19, 1.2.1.49, 1.2.1.23
   H2O + Methylglyoxal + NADP+ -> 2 H+ + NADPH + Pyruvate  (cytosol)
   Genes: AKR1B1

2. 5 aminolevulinate synthase, EC 2.3.1.37
   Glycine + H+ + Succinyl-CoA -> 5-Amino-4-oxopentanoate + CO2 + CoA  (mitochondria)
   Genes: ALAS1 or ALAS1 or ALAS2 or GCAT

3. Betaine-homocysteine S-methyltransferase, EC 2.1.1.5
   Glycine betaine + L-Homocysteine -> N,N-Dimethylglycine + L-Methionine  (cytosol)
   Genes: BHMT2 or BHMT

4. Dimethylglycine dehydrogenase, mitochondrial
   N,N-Dimethylglycine + FAD + H2O -> FADH2 + Formaldehyde + Sarcosine  (mitochondria)
   Genes: DMGDH

5. Glycine cleavage complex  lipoamide   mitochondrial, EC 1.4.4.2
   Glycine + H+ + Lipoamide <-> S aminomethyldihydrolipoamide + CO2  (mitochondria)
   Genes: DLD and GCSH and GLDC and AMT

6. Glycine cleavage system  lipoamide  irreversible  mitochondrial, EC 2.1.2.10
   S aminomethyldihydrolipoamide + 5,6,7,8-Tetrahydrofolate -> Dihydrolipoamide + 5,10-Methylenetetrahydrofolate + Ammonium  (mitochondria)
   Genes: GLDC and GCSH and AMT and DLD

7. Glycine N-methyltransferase, EC 2.1.1.156, 2.1.1.162, 2.1.1.20
   S-Adenosyl-L-methionine + Glycine -> S-Adenosyl-L-homocysteine + H+ + Sarcosine  (cytosol)
   Genes: GNMT

8. Glycine C-acetyltransferase, EC 2.3.1.29, 2.3.1.37
   Acetyl-CoA + Glycine <-> L-2-Amino-3-oxobutanoate + CoA  (mitochondria)
   Genes: GCAT

9. L-2-amino-3-oxobutanoate decarboxylation, mitochondrial  (spontaneous), EC 1.1.1.381
   L-2-Amino-3-oxobutanoate + H+ -> Aminoacetone + CO2  (mitochondria)

10. L-Serine hydro-lyase, EC 4.3.1.17
   L-Serine -> 2-Aminoacrylate + H2O  (cytosol)
   Genes: SDS

11. 2-Aminoacrylate hydrolysis, EC 4.3.1.17
   2-Aminoacrylate + H2O -> Ammonium + Pyruvate  (cytosol)
   Genes: SDS

12. Glycine cleavage complex  lipoylprotein   mitochondrial, EC 1.4.4.2
   Glycine + H+ + Lipoylprotein <-> S Aminomethyldihydrolipoylprotein + CO2  (mitochondria)
   Genes: GCSH and GLDC and AMT and DLD

13. Glycine cleavage complex  lipoylprotein  irreversible  mitochondrial, EC 2.1.2.10
   S Aminomethyldihydrolipoylprotein + 5,6,7,8-Tetrahydrofolate -> Dihydrolipolprotein + 5,10-Methylenetetrahydrofolate + Ammonium  (mitochondria)
   Genes: DLD and GCSH and GLDC and AMT

14. Glycine cleavage complex  lipoylprotein   mitochondrial, EC 1.8.1.4
   Dihydrolipolprotein + NAD+ <-> H+ + Lipoylprotein + NADH  (mitochondria)
   Genes: DLD and GCSH and GLDC and AMT